AGORA2 Escherichia coli KTE76: Geraniol degradation
Organism: Escherichia coli KTE76
4 reactions and 9 genes.

1. geranyl-diphosphate diphosphate-lyase [(3R)-linalool-forming]
   Geranyl diphosphate + H2O <-> (3R)-Linalool + Diphosphate  (cytosol)
   Genes: WP_000424181.1 or A1UO_RS19795

2. geranial:NAD+ oxidoreductase
   H2O + NAD+ + trans-Citral <-> Geranic acid + 2 H+ + NADH  (cytosol)
   Genes: WP_000799961.1 or WP_001289165.1 or A1UO_RS06835

3. 3-hydroxy-5-methylhex-4-enoyl-CoA:NAD+ oxidoreductase
   3-Hydroxy-5-methylhex-4-enoyl-CoA + NAD+ <-> 5-Methyl-3-oxo-4-hexenoyl-CoA + H+ + NADH  (cytosol)
   Genes: A1UO_RS04630 or A1UO_RS12595

4. 3-hydroxy-3-(4-methylpent-3-en-1-yl)glutaryl-CoA acetate-lyase
   3-Hydroxy-3-(4-methylpent-3-en-1-yl)glutaryl-CoA <-> 7-Methyl-3-oxo-6-octenoyl-CoA + Acetate  (cytosol)
   Genes: A1UO_RS07775 or WP_000224714.1

Genes: WP_000424181.1, A1UO_RS19795, WP_000799961.1, WP_001289165.1, A1UO_RS06835, A1UO_RS04630, A1UO_RS12595, A1UO_RS07775, WP_000224714.1